Lysine biosynthesis in Rickettsia prowazekii str. Madrid E
Subsystem of Rickettsia_prowazekii_str._Madrid_E_SEED_model (yw595/SEED), a genome-scale metabolic model of Rickettsia prowazekii str. Madrid E. It holds 4 reactions and 2 genes.
The model file names no subsystems; reactions are grouped by the subsystem or pathway that their identifiers have in BiGG, VMH, KEGG or MetaCyc, so a group may be only a fragment of its pathway.

1. UDP-N-acetylmuramoyl-L-alanyl-D-glutamyl-meso-2,6-, EC 6.3.2.15
   ATP + Ala-Ala + UDP-N-acetylmuramoyl-L-alanyl-D-gamma-glutamyl-meso-2-6-diaminopimelate -> ADP + Phosphate + H+ + UDP-N-acetylmuramoyl-L-alanyl-D-glutamyl-6-carboxy-L-lysyl-D-alanyl- D-alanine  (cytosol)
   Genes: peg.568

2. rxn03012, EC 3.5.99.-
   L-2-Amino-6-oxopimelate -> H2O + H+ + tetrahydrodipicolinate  (cytosol)
   Genes: none (spontaneous)

3. meso-2,6-Diaminoheptanedioate carboxy-lyase, EC 4.1.1.20
   H+ + meso-2,6-Diaminopimelate -> CO2 + L-Lysine  (cytosol)
   Genes: GAPFILLING

4. N-Succinyl-L-2,6-diaminoheptanedioate:2-ocoglytarate, EC 2.6.1.17
   2-Oxoglutarate + N-Succinyl-L-2,6-diaminopimelate <-> L-Glutamate + N-Succinyl-L-2-amino-6-oxopimelate  (cytosol)
   Genes: GAPFILLING

Genes: peg.568, GAPFILLING